G in an organism or community that the file does not name (part 5 of 7)
Subsystem of Leaf220 (apachecolab/GEM-Generation-Pipeline), a genome-scale metabolic model of an organism or community that the file does not name. It holds 1198 reactions and 517 genes.

reaction | equation | compartment | EC | gene rule | PMID
Siderophore Mediated Iron Acquisition: Staphyloferrin A transport via ABC | ATP [cytosol] + H_2O [cytosol] + Iron bound extracellular staphyloferrin B [extracellular space] → ADP [cytosol] + Iron (II) [cytosol] + H+ [cytosol] + Phosphate [cytosol] + Staphyloferrin B [cytosol] | several | - | WP_055835536.1 | -
STFRNBt | Staphyloferrin B [cytosol] → Staphyloferrin B [extracellular space] | several | - | - | -
Staphyloferrin B Mediated Iron Acquisition | Iron (II) + Staphyloferrin B ⇌ Iron bound extracellular staphyloferrin B | extracellular space | - | WP_055835536.1 | -
Sulfite transport via ABC system (periplasm) | ATP [cytosol] + H_2O [cytosol] + Sulfite [periplasm] → ADP [cytosol] + H+ [cytosol] + Phosphate [cytosol] + Sulfite [cytosol] | several | - | (WP_055834517.1 and WP_055839085.1 and WP_055839088.1 and WP_055839094.1) or (WP_055834517.1 and WP_055839085.1 and WP_055839088.1 and WP_055839119.1) or (WP_055839085.1 and WP_055839088.1 and WP_055839091.1 and WP_055839119.1) | -
Sucrose ABC transporter (periplasm) | ATP [cytosol] + H_2O [cytosol] + Sucrose [periplasm] → ADP [cytosol] + H+ [cytosol] + Phosphate [cytosol] + Sucrose [cytosol] | several | - | WP_055840318.1 and WP_055840967.1 | -
Sulfoacetate transport via ABC system | ATP [cytosol] + H_2O [cytosol] + Sulfoacetate [extracellular space] → ADP [cytosol] + H+ [cytosol] + Phosphate [cytosol] + Sulfoacetate [cytosol] | several | - | WP_055842603.1 and WP_082447859.1 and WP_236698513.1 | -
FMN dependent monooxygenase  sulfoacetate | Flavin mononucleotide reduced C17H21N4O9P + O_2 + Sulfoacetate → FMN C17H19N4O9P + Glyoxylate + H_2O + H+ + Sulfite | cytosol | - | WP_055833585.1 | -
Sulfoacetate transport via ABC system (periplasm) | ATP [cytosol] + H_2O [cytosol] + Sulfoacetate [periplasm] → ADP [cytosol] + H+ [cytosol] + Phosphate [cytosol] + Sulfoacetate [cytosol] | several | - | WP_055838154.1 or WP_082447859.1 or (WP_055834124.1 and WP_082447859.1) or (WP_055835779.1 and WP_082448082.1) or (WP_055838154.1 and WP_082447859.1) or (WP_055839104.1 and WP_082447859.1) or (WP_055839104.1 and WP_055839113.1 and WP_082447859.1) | -
Sulfate transport via ABC system (periplasm) | ATP [cytosol] + H_2O [cytosol] + Sulfate [periplasm] → ADP [cytosol] + H+ [cytosol] + Phosphate [cytosol] + Sulfate [cytosol] | several | 3.6.3.25 | WP_055834517.1 or WP_055837704.1 or WP_082447871.1 or (WP_055834517.1 and WP_055837605.1) or (WP_055834517.1 and WP_055837708.1) or (WP_055834517.1 and WP_055841467.1) or (WP_055834517.1 and WP_082447871.1) or (WP_055834517.1 and WP_055837605.1 and WP_055839119.1) or (WP_055834517.1 and WP_055837708.1 and WP_055839119.1) or (WP_055834517.1 and WP_055839119.1 and WP_055841467.1) or (WP_055834517.1 and WP_055839085.1 and WP_055839088.1 and WP_055839094.1) or (WP_055834517.1 and WP_055839085.1 and WP_055839088.1 and WP_055839119.1) or (WP_055839085.1 and WP_055839088.1 and WP_055839091.1 and WP_055839119.1) | -
Taurine transport via ABC system (periplasm) | ATP [cytosol] + H_2O [cytosol] + Taurine [periplasm] → ADP [cytosol] + H+ [cytosol] + Phosphate [cytosol] + Taurine [cytosol] | several | 3.6.3.36 | (WP_055835779.1 and WP_082448082.1) or (WP_055839104.1 and WP_055839113.1 and WP_082447859.1) | -
FMN dependent monooxygenase  taurine | Flavin mononucleotide reduced C17H21N4O9P + O_2 + Taurine → Aminoacetaldehyde C2H5NO + FMN C17H19N4O9P + H_2O + H+ + Sulfite | cytosol | - | WP_055833585.1 | -
L-threonine transport via ABC system | ATP [cytosol] + H_2O [cytosol] + L-Threonine [extracellular space] → ADP [cytosol] + H+ [cytosol] + Phosphate [cytosol] + L-Threonine [cytosol] | several | - | WP_055838941.1 or WP_055842574.1 or (WP_055834426.1 and WP_055834435.1 and WP_055836126.1 and WP_082448463.1) | -
L-threonine transport via ABC system (periplasm) | ATP [cytosol] + H_2O [cytosol] + L-Threonine [periplasm] → ADP [cytosol] + H+ [cytosol] + Phosphate [cytosol] + L-Threonine [cytosol] | several | - | (WP_055834323.1 and WP_055834429.1 and WP_055834432.1 and WP_055840190.1) or (WP_055834429.1 and WP_055834432.1 and WP_055834435.1 and WP_055840190.1) or (WP_055834429.1 and WP_055834432.1 and WP_055840186.1 and WP_055840190.1) or (WP_055834323.1 and WP_055834429.1 and WP_055834432.1 and WP_055834435.1 and WP_055840190.1) or (WP_055834426.1 and WP_055834429.1 and WP_055834432.1 and WP_055834435.1 and WP_055838783.1) | -
TRPabc | ATP [cytosol] + H_2O [cytosol] + L-Tryptophan [extracellular space] → ADP [cytosol] + H+ [cytosol] + Phosphate [cytosol] + L-Tryptophan [cytosol] | several | - | WP_055838941.1 or WP_055842574.1 | -
Thiosulfate transport via ABC system (periplasm) | ATP [cytosol] + H_2O [cytosol] + Thiosulfate [periplasm] → ADP [cytosol] + H+ [cytosol] + Phosphate [cytosol] + Thiosulfate [cytosol] | several | 3.6.3.25 | (WP_055834517.1 and WP_055837605.1) or (WP_055834517.1 and WP_055837708.1) or (WP_055834517.1 and WP_055841467.1) or (WP_055834517.1 and WP_082447871.1) or (WP_055834517.1 and WP_055837605.1 and WP_055839119.1) or (WP_055834517.1 and WP_055837708.1 and WP_055839119.1) or (WP_055834517.1 and WP_055839119.1 and WP_055841467.1) or (WP_055834517.1 and WP_055839085.1 and WP_055839088.1 and WP_055839094.1) or (WP_055834517.1 and WP_055839085.1 and WP_055839088.1 and WP_055839119.1) or (WP_055839085.1 and WP_055839088.1 and WP_055839091.1 and WP_055839119.1) | -
O3-Acetyl-L-serine acetate-lyase (adding hydrogen sulfide) | O-Acetyl-L-serine + Reduced thioredoxin + Thiosulfate → Acetate + L-Cysteine + H+ + Sulfite + Oxidized thioredoxin | cytosol | - | WP_055840639.1 | -
Cysteine synthase  Thiosulfate | O-Acetyl-L-serine + Reduced thioredoxin + Thiosulfate → Acetate + L-Cysteine + H+ + Sulfite + Oxidized thioredoxin | cytosol | 2.5.1.47, 2.5.1.49, 4.2.99.8 | WP_055833517.1 or WP_055840639.1 | -
TYRabc | ATP [cytosol] + H_2O [cytosol] + L-Tyrosine [extracellular space] → ADP [cytosol] + H+ [cytosol] + Phosphate [cytosol] + L-Tyrosine [cytosol] | several | - | WP_055838941.1 or WP_055842574.1 | -
Peroxyureidoacrylate hydrolase | H_2O + Ureidoacrylate peracid → Carbamate + H+ + Peroxyaminoacrylate | cytosol | 3.5.1.110 | WP_082448036.1 | -
Carbamate deaminase | Carbamate + 2 H+ → CO_2 + Ammonium | cytosol | 3.5.1.110, 4.2.1.104 | none (spontaneous) | -
Peroxyaminoacrylate reductase | NADH + Peroxyaminoacrylate → 3-Aminoacrylate + H_2O + NAD+ | cytosol | - | WP_055836035.1 | -
Urea transport via ABC system (periplasm) | ATP [cytosol] + H_2O [cytosol] + Urea [periplasm] → ADP [cytosol] + H+ [cytosol] + Phosphate [cytosol] + Urea [cytosol] | several | - | (WP_055835717.1 and WP_055835722.1 and WP_055835724.1 and WP_055835730.1) or (WP_055833932.1 and WP_055835717.1 and WP_055835722.1 and WP_055835727.1 and WP_055836126.1) | -
L-valine transport via ABC system (periplasm) | ATP [cytosol] + H_2O [cytosol] + L-Valine [periplasm] → ADP [cytosol] + H+ [cytosol] + Phosphate [cytosol] + L-Valine [cytosol] | several | - | (WP_055834323.1 and WP_055834429.1 and WP_055834432.1 and WP_055840190.1) or (WP_055834429.1 and WP_055834432.1 and WP_055834435.1 and WP_055840190.1) or (WP_055834429.1 and WP_055834432.1 and WP_055840186.1 and WP_055840190.1) or (WP_055834432.1 and WP_055834435.1 and WP_055838783.1 and WP_082448045.1) or (WP_055838390.1 and WP_055839239.1 and WP_055839240.1 and WP_201781887.1) or (WP_055834323.1 and WP_055834429.1 and WP_055834432.1 and WP_055834435.1 and WP_055840190.1) or (WP_055834426.1 and WP_055834429.1 and WP_055834432.1 and WP_055834435.1 and WP_055838783.1) or (WP_055834429.1 and WP_055839930.1 and WP_055839934.1 and WP_055840188.1 and WP_055840190.1) | -
L-valine transport out via proton antiport (periplasm) | H+ [periplasm] + L-Valine [cytosol] → H+ [cytosol] + L-Valine [periplasm] | several | - | WP_055837235.1 | -
L-valine reversible transport via proton symport (periplasm) | H+ [periplasm] + L-Valine [periplasm] → H+ [cytosol] + L-Valine [cytosol] | several | - | WP_055837235.1 | -
D-xylose transport via ABC system (periplasm) | ATP [cytosol] + H_2O [cytosol] + D-Xylose [periplasm] → ADP [cytosol] + H+ [cytosol] + Phosphate [cytosol] + D-Xylose [cytosol] | several | - | WP_055842678.1 | -
Zinc (Zn+2) transport via ABC system (periplasm) | ATP [cytosol] + H_2O [cytosol] + Zinc [periplasm] → ADP [cytosol] + H+ [cytosol] + Phosphate [cytosol] + Zinc [cytosol] | several | 3.6.3.5 | WP_055838314.1 | -
Zinc (Zn+2) transport out via proton antiport (periplasm) | H+ [periplasm] + Zinc [cytosol] → H+ [cytosol] + Zinc [periplasm] | several | - | WP_055838852.1 | -
Zinc  Zn2  transport out via proton antiport  periplasmexternal | H+ [periplasm] + Zinc [periplasm] → H+ [cytosol] + Zinc [extracellular space] | several | - | (WP_055838137.1 and WP_055842523.1 and WP_236698394.1) or (WP_055838137.1 and WP_055842523.1 and WP_236698403.1) | -
Zinc (Zn+2) transport via diffusion (extracellular to periplasm) | Zinc [extracellular space] ⇌ Zinc [periplasm] | several | - | WP_055843202.1 or WP_168389247.1 | -
Cation Diffusion Facilitator (Cdf) Tcdb:2.A.4.2.3 | Zinc [extracellular space] → Zinc [cytosol] | several | - | WP_055833062.1 or WP_055833298.1 or WP_055836115.1 | -
Zinc  Zn2  transport out via proton antiport  cytosolexternal | H+ [periplasm] + Zinc [cytosol] → H+ [cytosol] + Zinc [extracellular space] | several | - | (WP_055838137.1 and WP_055842523.1 and WP_236698394.1) or (WP_055838137.1 and WP_055842523.1 and WP_236698403.1) | -
Pentanesulfonate transport via ABC system  periplasm | ATP [cytosol] + H_2O [cytosol] + Pentanesulfonate [periplasm] → ADP [cytosol] + H+ [cytosol] + Pentanesulfonate [cytosol] + Phosphate [cytosol] | several | - | WP_055839104.1 and WP_055839113.1 and WP_082447859.1 | -
ATP maintenance requirement | ATP + H_2O → ADP + H+ + Phosphate | cytosol | 3.6.1.15, 3.6.1.3, 3.6.1.5 | - | -
Calcium transport via ABC system (periplasm) | ATP [cytosol] + Calcium [periplasm] + H_2O [cytosol] → ADP [cytosol] + Calcium [cytosol] + H+ [cytosol] + Phosphate [cytosol] | several | 3.6.3, 3.6.3.8 | - | -
FMNH2 dependent monooxygenase | Reduced FMN + O_2 + Taurine → Aminoacetaldehyde + FMN C17H19N4O9P + H_2O + H+ + Sulfite | cytosol | - | WP_055839109.1 | -
Phenylalanine racemase | L-Phenylalanine ⇌ 2 H+ + D-phenylalanine | cytosol | - | - | -
L Phenylalanine tetrahydrobiopterinoxygen oxidoreductase  Tetrahydromonapterin | O_2 + L-Phenylalanine + Tetrahydromonapterin → Dihydromonapterin + H_2O + L-Tyrosine | cytosol | - | WP_055837860.1 | -
Dihydromonapterin reductase | Dihydromonapterin + H+ + NADH → NAD+ + Tetrahydromonapterin | cytosol | - | WP_055837188.1 | -
Ribonucleoside-diphosphate reductase (GDP) (glutaredoxin) | GDP + Glutaredoxin (reduced) → DGDP + Glutaredoxin (oxidized) + H_2O | cytosol | - | WP_055834837.1 or WP_055840119.1 | -
Ribonucleoside-diphosphate reductase (CDP) (glutaredoxin) | CDP + Glutaredoxin (reduced) → DCDP + Glutaredoxin (oxidized) + H_2O | cytosol | - | WP_055834837.1 or WP_055840119.1 | -
Ribonucleoside-diphosphate reductase (UDP) (glutaredoxin) | Glutaredoxin (reduced) + UDP → DUDP + Glutaredoxin (oxidized) + H_2O | cytosol | - | WP_055834837.1 or WP_055840119.1 | -
Acyl-(acyl carrier protein):phosphate acyltransferase (C16:1) | H+ + Cis-hexadec-9-enoyl-[acyl-carrier protein] (n-C16:1) + Phosphate → Acyl carrier protein + Hexadecanoyl-phosphate (n-C16:1) | cytosol | - | WP_003058049.1 or (WP_003058049.1 and WP_055843461.1) | -
FMN dependent monooxygenase  hexanesulfonate | Flavin mononucleotide reduced C17H21N4O9P + Hexanesulfonate + O_2 → FMN C17H19N4O9P + H_2O + H+ + Hexanal + Sulfite | cytosol | - | WP_055833585.1 | -
Acetoin dehydrogenase | R Acetoin + NADP+ → Diacetyl + H+ + NADPH | cytosol | - | WP_055840311.1 | -
ACTD_1 | Diacetyl + H+ + NADH → R Acetoin + NAD+ | cytosol | - | WP_055833534.1 | -
ARSR | R Acetoin ⇌ S-acetoin | cytosol | - | - | -
SAOR | Diacetyl + H+ + NADH → S-acetoin + NAD+ | cytosol | - | WP_055833534.1 | -
2C-methyl-D-erythritol 2,4 cyclodiphosphate dehydratase (FRDX) | 2-C-methyl-D-erythritol 2,4-cyclodiphosphate + 2 Reduced ferredoxin + H+ → 2 Oxidized ferredoxin + 1-hydroxy-2-methyl-2-(E)-butenyl 4-diphosphate + H_2O | cytosol | - | WP_055838739.1 | -
Ferredoxin-nitrate reductase | 2 Reduced ferredoxin + 2 H+ + Nitrate → 2 Oxidized ferredoxin + H_2O + Nitrite | cytosol | 1.7.7.2 | WP_055833261.1 | -
Nitrite reductase (NADH) | 4 H+ + 3 NADH + Nitrite → H_2O + 3 NAD+ + Ammonium hydroxide | cytosol | - | WP_055833260.1 | -
2 5 diketo D gluconate transport via diffusion  extracellular to periplasm | 2,5-diketo-D-gluconate [extracellular space] ⇌ 2,5-diketo-D-gluconate [periplasm] | several | - | - | -
2 5 diketo D gluconate transport via proton symport  reversible  periplasm | 2,5-diketo-D-gluconate [periplasm] + H+ [periplasm] → 2,5-diketo-D-gluconate [cytosol] + H+ [cytosol] | several | - | - | -
2,5-diketo-D-gluconate reductase (NADH) | 2,5-diketo-D-gluconate + H+ + NADH → 5-Dehydro-D-gluconate + NAD+ | cytosol | - | WP_055842590.1 | -
2,5-diketo-D-gluconate reductase (NADPH) | 2,5-diketo-D-gluconate + H+ + NADPH → 5-Dehydro-D-gluconate + NADP+ | cytosol | 1.1.1.215 | WP_055842590.1 | -
2 5 diketo D gluconate reductase | 2,5-diketo-D-gluconate + H+ + NADPH → 2-Dehydro-D-gluconate + NADP+ | cytosol | - | WP_055834733.1 | -
2-dehydro-D-gluconate reductase (NADH) | 2-Dehydro-D-gluconate + H+ + NADH → D-Gluconate + NAD+ | cytosol | - | WP_055842590.1 | -
Dehydrogluconokinase | 2-Dehydro-D-gluconate + ATP + 2 H+ → 6-Phospho-2-dehydro-D-gluconate + ADP | cytosol | 2.7.1.13 | WP_236698525.1 | -
Phosphogluconate 2 dehydrogenase | 6-Phospho-2-dehydro-D-gluconate + NADPH ⇌ 6-Phospho-D-gluconate + 2 H+ + NADP+ | cytosol | 1.1.1.43 | WP_055842590.1 | -
2-Acyl-sn-glycero-3-phosphatidate (n-C12:0) transporter via facilitated diffusion (periplasm) | 2-dodecanoyl-sn-glycerol 3-phosphate [periplasm] → 2-dodecanoyl-sn-glycerol 3-phosphate [cytosol] | several | - | WP_055842625.1 | -
2-Acyl-sn-glycero-3-phosphatidate (n-C14:1) transporter via facilitated diffusion (periplasm) | 2-tetradec-7-enoyl-sn-glycerol 3-phosphate [periplasm] → 2-tetradec-7-enoyl-sn-glycerol 3-phosphate [cytosol] | several | - | WP_055842625.1 | -
2-Acyl-sn-glycero-3-phosphoethanolamine (n-C16:0) transporter via facilitated diffusion (periplasm) | 2-Acyl-sn-glycero-3-phosphoethanolamine (n-C16:0) [periplasm] → 2-Acyl-sn-glycero-3-phosphoethanolamine (n-C16:0) [cytosol] | several | - | WP_055841066.1 or WP_055842625.1 | -
2-acyl-glycerophospho-ethanolamine acyltransferase (n-C16:0) | 2-Acyl-sn-glycero-3-phosphoethanolamine (n-C16:0) + ATP + Hexadecanoate (n-C16:0) → AMP + Phosphatidylethanolamine (dihexadecanoyl, n-C16:0) + Diphosphate | cytosol | 2.3.1.40 | - | -
2-Acyl-sn-glycero-3-phosphoethanolamine (n-C18:0) transporter via facilitated diffusion (periplasm) | 2-Acyl-sn-glycero-3-phosphoethanolamine (n-C18:0) [periplasm] → 2-Acyl-sn-glycero-3-phosphoethanolamine (n-C18:0) [cytosol] | several | - | WP_055841066.1 or WP_055842625.1 | -
2-acyl-glycerophospho-ethanolamine acyltransferase (n-C18:0) | 2-Acyl-sn-glycero-3-phosphoethanolamine (n-C18:0) + ATP + Octadecanoate (n-C18:0) → AMP + Phosphatidylethanolamine (dioctadecanoyl, n-C18:0) + Diphosphate | cytosol | 2.3.1.40 | - | -
2-Dehydro-L-gulonate reductase to gluconate (NADH) | 2-Dehydro-L-gulonate + H+ + NADH → D-Gluconate + NAD+ | cytosol | - | WP_055842590.1 | -
2-Dehydro-L-gulonate reductase to gluconate (NADPH) | 2-Dehydro-L-gulonate + H+ + NADPH → D-Gluconate + NADP+ | cytosol | - | WP_055842590.1 | -
2-dehydro-L-gulonate reductase (NADH) | 2-Dehydro-L-gulonate + H+ + NADH → L-Idonate + NAD+ | cytosol | - | WP_055842590.1 | -
2-dehydro-L-gulonate reductase (NADPH) | 2-Dehydro-L-gulonate + H+ + NADPH → L-Idonate + NADP+ | cytosol | - | WP_055842590.1 | -
2 Phosphoglycolate transport inout via proton symport | 2-Phosphoglycolate [extracellular space] + H+ [extracellular space] ⇌ 2-Phosphoglycolate [cytosol] + H+ [cytosol] | several | - | - | -
DHCINM transport via diffusion  extracellular to periplasm | 3,4-Dihydroxy-trans-cinnamate [extracellular space] ⇌ 3,4-Dihydroxy-trans-cinnamate [periplasm] | several | - | - | -
DHCINM transport via diffusion   periplasm | 3,4-Dihydroxy-trans-cinnamate [periplasm] ⇌ 3,4-Dihydroxy-trans-cinnamate [cytosol] | several | - | - | -
3AMP transport via diffusion (extracellular to periplasm) | 3 AMP [extracellular space] ⇌ 3 AMP [periplasm] | several | - | - | -
3'-nucleotidase (AMP) (periplasm) | 3 AMP + H_2O → Adenosine + Phosphate | periplasm | 3.1.3.6 | WP_055842128.1 | -
Adenosine transport in via proton symport (periplasm) | Adenosine [periplasm] + H+ [periplasm] → Adenosine [cytosol] + H+ [cytosol] | several | - | - | -
3CMP transport via diffusion (extracellular to periplasm) | 3 CMP [extracellular space] ⇌ 3 CMP [periplasm] | several | - | - | -
3'-nucleotidase (CMP) (periplasm) | 3 CMP + H_2O → Cytidine + Phosphate | periplasm | 3.1.3.6 | WP_055842128.1 | -
Cytidine transport in via proton symport (periplasm) | Cytidine [periplasm] + H+ [periplasm] → Cytidine [cytosol] + H+ [cytosol] | several | - | - | -
3-methylbutanoic acid transport via diffusion (extracellular to periplasm) | 3-Methylbutanoic acid [extracellular space] ⇌ 3-Methylbutanoic acid [periplasm] | several | - | WP_055843202.1 or WP_168389247.1 | -
H+/Isovalerate symport (periplasm) | 3-Methylbutanoic acid [periplasm] + H+ [periplasm] → 3-Methylbutanoic acid [cytosol] + H+ [cytosol] | several | - | WP_055839787.1 | -
Isovaleryl CoA synthetase | 3-Methylbutanoic acid + ATP + CoA → AMP + Isovaleryl-CoA + Diphosphate | cytosol | - | WP_055835309.1 | -
Na+/Isovalerate symport (periplasm) | 3-Methylbutanoic acid [periplasm] + Sodium [periplasm] → 3-Methylbutanoic acid [cytosol] + Sodium [cytosol] | several | - | WP_055839787.1 | -
4-hydroxybenzaldehyde transport via diffusion (extracellular to periplasm) | 4-Hydroxybenzaldehyde [extracellular space] ⇌ 4-Hydroxybenzaldehyde [periplasm] | several | - | WP_055843202.1 or WP_168389247.1 | -
4-hydroxy-benzyl alcohol transport via diffusion (extracellular to periplasm) | 4-Hydroxy-benzyl alcohol [extracellular space] ⇌ 4-Hydroxy-benzyl alcohol [periplasm] | several | - | WP_055843202.1 or WP_168389247.1 | -
P-cresol methylhydroxylase / 4-hydroxybenzyl alcohol dehydrogenase(membrane bound, enzyme) | 4-Hydroxy-benzyl alcohol [periplasm] + Menaquinone 8 [cytosol] → 4-Hydroxybenzaldehyde [periplasm] + Menaquinol 8 [cytosol] | several | - | WP_055841127.1 | -
Quinol monooxygenase (menaquinol 8) | Menaquinol 8 + 2 O_2 → 2 H+ + Menaquinone 8 + 2 Superoxide anion | cytosol | - | - | -
4 Oxopentanoate transport via diffusion | 4 Oxopentanoate [extracellular space] ⇌ 4 Oxopentanoate [periplasm] | several | - | - | -
4 Oxopentanoate transport via Na symport | 4 Oxopentanoate [periplasm] + Sodium [periplasm] → 4 Oxopentanoate [cytosol] + Sodium [cytosol] | several | - | - | -
Levulinate CoA ligase | 4 Oxopentanoate + ATP + CoA → 4 Oxopentanoyl CoA + AMP + Diphosphate | cytosol | - | - | -
4 Oxopentanoyl CoA 4 dehydrogenase (NAD) | 4 Oxopentanoyl CoA + H+ + NADH → 4 Hydroxypentanoyl CoA + NAD+ | cytosol | - | WP_055838466.1 | -
4 Hydroxypentanoyl CoA kinase | 4 Hydroxypentanoyl CoA + ATP → 4 Phosphooxypentanoyl CoA + ADP + H+ | cytosol | - | - | -
4 (Phosphooxy pentanoyl CoA mutase | 4 Phosphooxypentanoyl CoA → 3 Pentenoyl CoA + Phosphate | cytosol | - | - | -
4 (Phosphooxy pentanoyl CoA mutase | 3 Pentenoyl CoA ⇌ 2 Pentenoyl CoA | cytosol | - | - | -
4 Oxopentanoyl CoA 4 dehydrogenase (NADP) | 4 Oxopentanoyl CoA + H+ + NADPH → 4 Hydroxypentanoyl CoA + NADP+ | cytosol | - | WP_055838466.1 | -
6 acetylthiohexanoic acid transport via diffusion  extracellular to periplasm | 6 acetylthiohexanoic acid [extracellular space] → 6 acetylthiohexanoic acid [periplasm] | several | - | - | -
Fatty acid  CoA ligase  6 acetylthiohexanoate transport via vectoral Co A coupling | 6 acetylthiohexanoic acid [periplasm] + ATP [cytosol] + CoA [cytosol] + H+ [periplasm] → 6 Acetylthiohexanoyl CoA [cytosol] + AMP [cytosol] + H+ [cytosol] + Diphosphate [cytosol] | several | - | WP_055843256.1 | -
D-arabinitol transport in via proton symporter | D-Arabitol [extracellular space] + H+ [extracellular space] → D-Arabitol [cytosol] + H+ [cytosol] | several | - | - | -
N-Acetyl-D-glucosamine transport via diffusion (extracellular to periplasm) | N-Acetyl-D-glucosamine [extracellular space] ⇌ N-Acetyl-D-glucosamine [periplasm] | several | - | - | -
N-Acetyl-D-glucosamine transport via PEP:Pyr PTS  (periplasm) | N-Acetyl-D-glucosamine [periplasm] + Phosphoenolpyruvate [cytosol] → N-Acetyl-D-glucosamine 6-phosphate [cytosol] + Pyruvate [cytosol] | several | - | WP_055841309.1 | -
N-acetyl-D-mannosamine transport via PTS | N-Acetyl-D-mannosamine [extracellular space] + Phosphoenolpyruvate [cytosol] → N-Acetyl-D-mannosamine 6-phosphate [cytosol] + Pyruvate [cytosol] | several | - | WP_055841309.1 and WP_055841312.1 | -
Acyl CoA dehydrogenase  dodecanoyl CoA | Dodecanoyl CoA n C120CoA + NAD+ ⇌ H+ + NADH + Trans Dodec 2 enoyl CoA | cytosol | - | WP_055833939.1 | -
Cisaconitat transport via diffusion extracellular to periplasm | Cis-Aconitate [extracellular space] ⇌ Cis-Aconitate [periplasm] | several | - | - | -
Citrate transport via sodium symport  periplasm | Cis-Aconitate [periplasm] + Sodium [periplasm] → Cis-Aconitate [cytosol] + Sodium [cytosol] | several | - | WP_055834557.1 and WP_055841971.1 | -
Cisaconitate transport periplasm | Cis-Aconitate [periplasm] → Cis-Aconitate [cytosol] | several | - | WP_055834557.1 and WP_055841971.1 | -
Acyl-(acyl carrier protein):phosphate acyltransferase (C12:0) | Dodecanoyl-ACP (n-C12:0ACP) + H+ + Phosphate → Acyl carrier protein + Dodecanoly-phosphate (n-C12:0) | cytosol | - | WP_003058049.1 or (WP_003058049.1 and WP_055843461.1) | -
R 3 Hydroxyacid Acyl CoA Synthetase  C40 | ATP + (R)-3-Hydroxybutanoate + CoA → (R)-3-Hydroxybutyryl-CoA + AMP + Diphosphate | cytosol | - | WP_055843256.1 | -
Acetate transport via diffusion (extracellular to periplasm) | Acetate [extracellular space] ⇌ Acetate [periplasm] | several | - | WP_055843202.1 or WP_168389247.1 | -
Na+/Acetate symport (periplasm) | Acetate [periplasm] + Sodium [periplasm] → Acetate [cytosol] + Sodium [cytosol] | several | - | WP_055839787.1 | -
Acetate transport in via proton symport | Acetate [periplasm] + 2 H+ [periplasm] → Acetate [cytosol] + 2 H+ [cytosol] | several | - | WP_055842264.1 | -
Phosphoadenylyl selenate reductase  thioredoxin | 3'-Phosphoadenylylselenate + Reduced thioredoxin → 2 H+ + Adenosine 3',5'-bisphosphate + Selenite + Oxidized thioredoxin | cytosol | - | WP_055836723.1 or WP_055842761.1 | -
Acetamide transport, extracellular | Acetamide [extracellular space] → Acetamide [cytosol] | several | - | - | -
AEP transport via diffusion extracellular to periplasm | 2-Aminoethylphosphonate [extracellular space] ⇌ 2-Aminoethylphosphonate [periplasm] | several | - | - | -
L Alaninylhistidine transport via diffusion  extracellular to periplasm | L alaninylhistidine [extracellular space] ⇌ L alaninylhistidine [periplasm] | several | - | - | -
L Alaninylleucine transport via diffusion  extracellular to periplasm | L alaninylleucine [extracellular space] ⇌ L alaninylleucine [periplasm] | several | - | - | -
L Alaninylthreonine transport via diffusion  extracellular to periplasm | L alaninylthreonine [extracellular space] ⇌ L alaninylthreonine [periplasm] | several | - | - | -
L Alaninyltryptophan transport via diffusion  extracellular to periplasm | L alaninyltryptophan [extracellular space] ⇌ L alaninyltryptophan [periplasm] | several | - | - | -
S-adenosylmethione:2-demthylmenaquinone methyltransferase (menaquinone 8) | 2-Demethylmenaquinone 8 + S-Adenosyl-L-methionine + H+ → S-Adenosyl-L-homocysteine + Menaquinol 8 | cytosol | - | WP_055840091.1 | -
GlcNAc-anhMurNAc transport via diffusion (extracellular to periplasm) | N-Acetyl-D-glucosamine(anhydrous)N-Acetylmuramic acid [extracellular space] ⇌ N-Acetyl-D-glucosamine(anhydrous)N-Acetylmuramic acid [periplasm] | several | - | - | -
GlcNAc-anhMurNAc transport in via proton symport (periplasm) | N-Acetyl-D-glucosamine(anhydrous)N-Acetylmuramic acid [periplasm] + H+ [periplasm] → N-Acetyl-D-glucosamine(anhydrous)N-Acetylmuramic acid [cytosol] + H+ [cytosol] | several | - | WP_055837541.1 | -
Ap4A synthetase | 2 ATP + H+ → P1,P4-Bis(5'-adenosyl) tetraphosphate + Diphosphate | cytosol | 2.7.7 | WP_055839950.1 or WP_055843422.1 | -
ARBT6Pt | Arbutin 6-phosphate [extracellular space] ⇌ Arbutin 6-phosphate [cytosol] | several | - | - | -
Arginine racemase | L-Arginine ⇌ D-Arginine | cytosol | - | - | -
L-arginine transport via diffusion (extracellular to periplasm) | L-Arginine [extracellular space] ⇌ L-Arginine [periplasm] | several | - | - | -
L-ascorbate transport via PEP:Pyr PTS | L-Ascorbate [extracellular space] + Phosphoenolpyruvate [cytosol] → L-ascorbate-6-phosphate [cytosol] + Pyruvate [cytosol] | several | - | WP_055841309.1 and WP_055841312.1 | -
Beta alanyl L alanine transport via diffusion  extracellular to periplasm | Beta alanylL alanine [extracellular space] ⇌ Beta alanylL alanine [periplasm] | several | - | - | -
Beta alanyl beta alanine transport via diffusion  extracellular to periplasm | Beta alanyl beta alanine [extracellular space] ⇌ Beta alanyl beta alanine [periplasm] | several | - | - | -
Beta alanyl L glycine transport via diffusion  extracellular to periplasm | Beta alanylL glycine [extracellular space] ⇌ Beta alanylL glycine [periplasm] | several | - | - | -
L Histidinylglycine transport via diffusion  extracellular to periplasm | Beta alanylL leucine [extracellular space] ⇌ Beta alanylL leucine [periplasm] | several | - | - | -
Beta Alaninamide transport via diffusion  extracellular to periplasm | Beta Alaninamide [extracellular space] ⇌ Beta Alaninamide [periplasm] | several | - | - | -
Butanesulfonate transport via diffusion (extracellular to periplasm) | Butanesulfonate [extracellular space] ⇌ Butanesulfonate [periplasm] | several | - | WP_055843202.1 or WP_168389247.1 | -
Butyrate transport via diffusion (extracellular to periplasm) | Butyrate (n-C4:0) [extracellular space] ⇌ Butyrate (n-C4:0) [periplasm] | several | - | WP_055843202.1 or WP_168389247.1 | -
Butyrate transport via sodium symport (periplasm) | Butyrate (n-C4:0) [periplasm] + Sodium [periplasm] → Butyrate (n-C4:0) [cytosol] + Sodium [cytosol] | several | - | WP_055839787.1 | -
Benzoate transport in via proton symport (periplasm) | Benzoate [periplasm] + H+ [periplasm] → Benzoate [cytosol] + H+ [cytosol] | several | - | WP_055839875.1 | -
Benzoate CoA ligase | ATP + Benzoate + CoA + 4 H+ → AMP + Benzoyl-CoA + Diphosphate | cytosol | 6.2.1.25 | WP_055833935.1 | -
Benzoate transport in via proton symport  2H | Benzoate [periplasm] + 2 H+ [periplasm] → Benzoate [cytosol] + 2 H+ [cytosol] | several | - | WP_055842264.1 | -
L Carnosine transport via diffusion  extracellular to periplasm | L-Carnosine [extracellular space] ⇌ L-Carnosine [periplasm] | several | - | - | -
Chitobiose transport via diffusion (extracellular to periplasm) | N,N'-diacetylchitobiose [extracellular space] ⇌ N,N'-diacetylchitobiose [periplasm] | several | - | - | -
Chitobiose transport via PEP:Pyr PTS (periplasm) | N,N'-diacetylchitobiose [periplasm] + Phosphoenolpyruvate [cytosol] → Diacetylchitobiose-6-phosphate [cytosol] + Pyruvate [cytosol] | several | - | WP_055841309.1 | -
Citrate transport via diffusion (extracellular to periplasm) | Citrate [extracellular space] ⇌ Citrate [periplasm] | several | - | - | -
Citrate transport via sodium symport  periplasm | Citrate [periplasm] + Sodium [periplasm] → Citrate [cytosol] + Sodium [cytosol] | several | - | WP_055834557.1 and WP_055841971.1 | -
Citrate proton symport periplasm | Citrate [periplasm] + H+ [periplasm] → Citrate [cytosol] + H+ [cytosol] | several | - | WP_055836829.1 or WP_055837220.1 | -
Citrate transport periplasm | Citrate [periplasm] → Citrate [cytosol] | several | - | WP_055834557.1 and WP_055841971.1 | -
Chloride (Cl-1) transport via diffusion (extracellular to periplasm) | Chloride [extracellular space] ⇌ Chloride [periplasm] | several | - | WP_055843202.1 or WP_168389247.1 | -
Chloride ion transport in via diffusion (periplasm) | Chloride [periplasm] → Chloride [cytosol] | several | - | WP_236698428.1 | -
Chloride transport out via proton antiport (2:1) (periplasm) | 2 Chloride [cytosol] + H+ [periplasm] → 2 Chloride [periplasm] + H+ [cytosol] | several | - | WP_055836645.1 or WP_055839859.1 or WP_236698428.1 | -
Major Facilitator(MFS) TCDB:2.A.1.14.6 | Chloride [extracellular space] ⇌ Chloride [cytosol] | several | - | WP_055839859.1 | -
Carboxymycobactin transport via ton system  extracellular | Iron(III) chelated carboxymycobactin T (R=8 carbon, final carbon is carboxyl group) [extracellular space] + H+ [periplasm] → Iron(III) chelated carboxymycobactin T (R=8 carbon, final carbon is carboxyl group) [periplasm] + H+ [cytosol] | several | - | WP_055833244.1 and WP_055833320.1 and WP_055842150.1 | -
Cobalt (Co+2) transport out via proton antiport (periplasm) | Cobalt [cytosol] + H+ [periplasm] → Cobalt [periplasm] + H+ [cytosol] | several | - | WP_055838852.1 | -
Co transport via diffusion (extracellular to periplasm) | Carbon monoxide [extracellular space] ⇌ Carbon monoxide [periplasm] | several | - | none (spontaneous) | -
Co transport via diffusion (periplasm to cytosol) | Carbon monoxide [periplasm] ⇌ Carbon monoxide [cytosol] | several | - | none (spontaneous) | -
L-carnitine outward transport (H+ antiport) | L-Carnitine [periplasm] + H+ [periplasm] → L-Carnitine [cytosol] + H+ [cytosol] | several | - | WP_055835263.1 | -
Creatinine transport via diffusion  extracellular to periplasm | Creatinine [extracellular space] ⇌ Creatinine [periplasm] | several | - | - | -
Cretinine transport via proton symport  reversible  periplasm | Creatinine [periplasm] + H+ [periplasm] → Creatinine [cytosol] + H+ [cytosol] | several | - | - | -
Cupper transport via ton system  extracellular | Copper [extracellular space] + H+ [periplasm] → Copper [periplasm] + H+ [cytosol] | several | - | WP_055833320.1 and WP_055838995.1 and WP_055842150.1 | -
Cyanate transport via proton symport  periplasm | Hydrogen cyanide [periplasm] + H+ [periplasm] → Hydrogen cyanide [cytosol] + H+ [cytosol] | several | - | - | -
Cyanate transport via diffusion (extracellular to periplasm) | Cyanate [extracellular space] ⇌ Cyanate [periplasm] | several | - | - | -
Cysteine synthase | O-Acetyl-L-serine + Hydrogen sulfide → Acetate + L-Cysteine + H+ | cytosol | 2.5.1.47, 2.5.1.65 | WP_055840639.1 | -
Cytochrome oxidase bo3 (ubiquinol-8: 4 protons) (periplasm) | 4 H+ [cytosol] + 0.5 O_2 [cytosol] + Ubiquinol-8 [cytosol] → H_2O [cytosol] + 4 H+ [periplasm] + Ubiquinone-8 [cytosol] | several | - | (WP_055835282.1 and WP_055835285.1 and WP_055835287.1) or (WP_055835282.1 and WP_055835285.1 and WP_055835694.1) or (WP_055835282.1 and WP_055835285.1 and WP_055835287.1 and WP_055835694.1) | -
D Amino acid dehydrogenase  pro D | FAD + D-Proline → 1-Pyrroline-2-carboxylate + FADH2 | cytosol | - | WP_055837163.1 or WP_055842752.1 | -
D-arabinose transport via proton antiport (periplasm) | D Arabinose [cytosol] + H+ [periplasm] → D Arabinose [periplasm] + H+ [cytosol] | several | - | WP_055836983.1 | -
Diguanylate cyclase | 2 GTP → Cyclic diguanosine monophosphate + 2 Diphosphate | cytosol | - | WP_055834163.1 or WP_055834604.1 or WP_055837875.1 or WP_055838709.1 or WP_055840887.1 or WP_055841122.1 or WP_055841124.1 or WP_055841747.1 or WP_055842736.1 or WP_055843036.1 or WP_055843167.1 or WP_055843424.1 or WP_168389262.1 or WP_168389268.1 or WP_236698507.1 | -
23dhbsz3  Fe III import | 2-3-dihydroxybenzoylserine trimer-Fe-III [extracellular space] + H+ [periplasm] → 2-3-dihydroxybenzoylserine trimer-Fe-III [periplasm] + H+ [cytosol] | several | - | (WP_055834004.1 and WP_055836578.1 and WP_082448068.1) or (WP_055834004.1 and WP_055836578.1 and WP_082448151.1) | -
D leucine transport via diffusion  extracellular to periplasm | D Leucine [extracellular space] ⇌ D Leucine [periplasm] | several | - | - | -
D lysine transport via diffusion  extracellular to periplasm | D-Lysine [extracellular space] ⇌ D-Lysine [periplasm] | several | - | - | -
5-Deoxy-D-ribose transport by diffusion | 5'-deoxyribose [cytosol] → 5'-deoxyribose [extracellular space] | several | - | - | -
D tyrosine transport via diffusion  extracellular to periplasm | D Tyrosine [extracellular space] ⇌ D Tyrosine [periplasm] | several | - | - | -
D tyrosine reversible transport via proton symport  periplasm | H+ [periplasm] + D Tyrosine [periplasm] → H+ [cytosol] + D Tyrosine [cytosol] | several | - | - | -
D valine transport via diffusion  extracellular to periplasm | D Valine [extracellular space] ⇌ D Valine [periplasm] | several | - | - | -
1-deoxy-d-xyluose transport | 1-deoxy-D-xylulose [extracellular space] ⇌ 1-deoxy-D-xylulose [periplasm] | several | - | - | -
1-deoxy-d-xyluose transport | 1-deoxy-D-xylulose [periplasm] + H+ [periplasm] → 1-deoxy-D-xylulose [cytosol] + H+ [cytosol] | several | - | - | -
1-Deoxy-D-xylulose kinase | ATP + 1-deoxy-D-xylulose → ADP + 1-deoxy-D-xylulose 5-phosphate + H+ | cytosol | 2.7.1 | WP_055840502.1 | -
Ethanesulfonate transport via diffusion (extracellular to periplasm) | Ethanesulfonate [extracellular space] ⇌ Ethanesulfonate [periplasm] | several | - | WP_055843202.1 or WP_168389247.1 | -
Fatty-acid-CoA ligase (decanoate transport via vectoral Co-A coupling) | ATP [cytosol] + CoA [cytosol] + Decanoate (n-C10:0) [periplasm] + H+ [periplasm] → AMP [cytosol] + Decanoyl-CoA (n-C10:0CoA) [cytosol] + H+ [cytosol] + Diphosphate [cytosol] | several | - | WP_055835309.1 or WP_055836602.1 or WP_055843256.1 | -
Fatty acid CoA ligase  linoleic acid transport via vectoral Co A coupling | ATP [cytosol] + CoA [cytosol] + H+ [periplasm] + Linoleic acid (all cis C18:2) n-6 [periplasm] → AMP [cytosol] + H+ [cytosol] + Linoleic coenzyme A [cytosol] + Diphosphate [cytosol] | several | - | WP_055843256.1 | -
Acyl CoA dehydrogenase  linoleic coenzyme A | FAD + Linoleic coenzyme A ⇌ FADH2 + 2 H+ + Trans cis cis octadeca 2 9 12 trienoyl CoA | cytosol | - | - | -
Fatty-acid-CoA ligase (octanoate transport via vectoral Co-A coupling) | ATP [cytosol] + CoA [cytosol] + H+ [periplasm] + Octanoate (n-C8:0) [periplasm] → AMP [cytosol] + H+ [cytosol] + Octanoyl-CoA (n-C8:0CoA) [cytosol] + Diphosphate [cytosol] | several | - | WP_055835309.1 or WP_055836602.1 or WP_055843256.1 | -